Cardiolipin Biosynthesis CL(i-13:0/18:2(9Z,11Z)/i-19:0/a-21:0) (SMP0055176, PW056084)

Organism: Homo sapiens
Category: Disease

Reactions:
1. NADH + Dihydroxyacetone phosphate + Hydrogen Ion => NAD + Glycerol 3-phosphate; catalysed by Glycerol-3-phosphate dehydrogenase [NAD(+)], cytoplasmic (GPD1)
2. Isotridecanoyl-CoA + Glycerol 3-phosphate => Coenzyme A + LPA(i-13:0/0:0); catalysed by Glycerol-3-phosphate acyltransferase 1, mitochondrial (GPAM)
3. LPA(i-13:0/0:0) + (9Z,11Z)-Octadecadienoyl-CoA => PA(i-13:0/18:2(9Z,11Z)) + Coenzyme A; catalysed by 1-acyl-sn-glycerol-3-phosphate acyltransferase epsilon (AGPAT5)
4. PA(i-13:0/18:2(9Z,11Z)) + Cytidine triphosphate => CDP-DG(i-13:0/18:2(9Z,11Z)) + Pyrophosphate; catalysed by Phosphatidate cytidylyltransferase 2 (CDS2); EC 2.7.7.41
5. CDP-DG(i-13:0/18:2(9Z,11Z)) + Glycerol 3-phosphate => Cytidine monophosphate + PGP(i-13:0/18:2(9Z,11Z)); catalysed by CDP-diacylglycerol--glycerol-3-phosphate 3-phosphatidyltransferase, mitochondrial (PGS1); EC 2.7.8.5
6. Water + PGP(i-13:0/18:2(9Z,11Z)) => PG(i-13:0/18:2(9Z,11Z)) + Phosphate; catalysed by Phosphatidylglycerophosphatase and protein-tyrosine phosphatase 1 (PTPMT1)
7. PG(i-13:0/18:2(9Z,11Z)) + CDP-DG(i-19:0/a-21:0) => Cytidine monophosphate + CL(i-13:0/18:2(9Z,11Z)/i-19:0/a-21:0); catalysed by Cardiolipin synthase (CRLS1)

Linked pathways:
Glycolysis via Dihydroxyacetone phosphate

Proteins:
Phosphatidate cytidylyltransferase 2 (CDS2, O95674); Cardiolipin synthase (CRLS1, Q9UJA2); CDP-diacylglycerol--glycerol-3-phosphate 3-phosphatidyltransferase, mitochondrial (PGS1, Q32NB8); Glycerol-3-phosphate acyltransferase 1, mitochondrial (GPAM, Q9HCL2); Glycerol-3-phosphate dehydrogenase [NAD(+)], cytoplasmic (GPD1, P21695); Phosphatidylglycerophosphatase and protein-tyrosine phosphatase 1 (PTPMT1, Q8WUK0); 1-acyl-sn-glycerol-3-phosphate acyltransferase epsilon (AGPAT5, Q9NUQ2)

Metabolites:
(9Z,11Z)-Octadecadienoyl-CoA; CDP-DG(i-13:0/18:2(9Z,11Z)); CDP-DG(i-19:0/a-21:0); CL(i-13:0/18:2(9Z,11Z)/i-19:0/a-21:0); Coenzyme A; Cytidine monophosphate; Cytidine triphosphate; Dihydroxyacetone phosphate; Glycerol 3-phosphate; Hydrogen Ion; Isotridecanoyl-CoA; LPA(i-13:0/0:0); NAD; NADH; PA(i-13:0/18:2(9Z,11Z)); PG(i-13:0/18:2(9Z,11Z)); PGP(i-13:0/18:2(9Z,11Z)); Phosphate; Pyrophosphate; Water

Description:
Cardiolipin (CL) is an important component of the inner mitochondrial membrane where it constitutes about 20% of the total lipid composition. It is essential for the optimal function of numerous enzymes that are involved in mitochondrial energy metabolism. (Wikipedia) Cardiolipin biosynthesis occurs mainly in the mitochondria, but there also exists an alternative synthesis route for CDP-diacylglycerol that takes place in the endoplasmic reticulum. This second route may supplement this pathway. All membrane-localized enzymes are coloured dark green in the image. First, dihydroxyacetone phosphate (or glycerone phosphate) from glycolysis is used by the cytosolic enzyme glycerol-3-phosphate dehydrogenase [NAD(+)] to synthesize sn-glycerol 3-phosphate. Second, the mitochondrial outer membrane enzyme glycerol-3-phosphate acyltransferase esterifies an acyl-group to the sn-1 position of sn-glycerol 3-phosphate to form 1-acyl-sn-glycerol 3-phosphate (lysophosphatidic acid or LPA). Third, the enzyme 1-acyl-sn-glycerol-3-phosphate acyltransferase converts LPA into phosphatidic acid (PA or 1,2-diacyl-sn-glycerol 3-phosphate) by esterifying an acyl-group to the sn-2 position of the glycerol backbone. PA is then transferred to the inner mitochondrial membrane to continue cardiolipin synthesis. Fourth, magnesium-dependent phosphatidate cytidylyltransferase catalyzes the conversion of PA into CDP-diacylglycerol. Fifth, CDP-diacylglycerol--glycerol-3-phosphate 3-phosphatidyltransferase synthesizes phosphatidylglycerophosphate (PGP). Sixth, phosphatidylglycerophosphatase and protein-tyrosine phosphatase dephosphorylates PGP to form phosphatidylglycerol (PG). Last, cardiolipin synthase catalyzes the synthesis of cardiolipin by transferring a phosphatidyl group from a second CDP-diacylglycerol to PG. It requires a divalent metal cation cofactor. Newly synthesized cardiolipins undergo remodeling, a process carried out by the enzyme tafazzin. A mutated tafazzin gene disrupts this post-synthetic remodeling and causes Barth syndrome (BTHS), an X-linked human disease (PMID: 16973164). BTHS patients seem to lack acyl specificity and consequently, many potential cardiolipin species can exist (PMID: 16226238).

References:
PMID 16678169, PMID 21173190, PMID 22409430, PMID 18238778, PMID 16460752, PMID 24549054, PMID 7772607, PMID 14702039, PMID 17974005